One subsystem of Path2Models BMID000000142175, a genome-scale metabolic model of Echinicola vietnamensis (strain DSM 17526 / LMG 23754 / KMM 6221): 11 reactions and 12 genes.
The model assigns no subsystems; reactions are grouped by the KEGG pathway of their KEGG reaction, so a group may be only a fragment of its pathway. Arrows are two-way because the pipeline did not curate directions.

1. D-fructose-1,6-bisphosphate D-glyceraldehyde-3-phosphate-lyase (glycerone-phosphate-forming), EC 4.1.2.13
   D-fructofuranose 1,6-bisphosphate(4-) ⇌ D-glyceraldehyde 3-phosphate + glycerone phosphate  (intracellular)
   Genes: Echvi_2849 or Echvi_3158

2. D-glyceraldehyde-3-phosphate aldose-ketose-isomerase, EC 5.3.1.1
   glycerone phosphate ⇌ D-glyceraldehyde 3-phosphate  (intracellular)
   Genes: Echvi_1196

3. D-Fructose 1-phosphate D-glyceraldehyde-3-phosphate-lyase, EC 4.1.2.13
   D-glyceraldehyde + glycerone phosphate ⇌ D-fructofuranose 1-phosphate(2-)  (intracellular)
   Genes: Echvi_2849 or Echvi_3158

4. ATP:D-fructose-6-phosphate 1-phosphotransferase, EC 2.7.1.11
   H(+) + D-fructofuranose 1,6-bisphosphate(4-) + ADP ⇌ ATP + beta-D-fructofuranose 6-phosphate(2-)  (intracellular)
   Genes: Echvi_2325 or Echvi_2380 or Echvi_3160 or Echvi_1826

5. D-Fructose-1,6-bisphosphate 1-phosphohydrolase, EC 3.1.3.11
   H2O + D-fructofuranose 1,6-bisphosphate(4-) ⇌ beta-D-fructofuranose 6-phosphate(2-) + phosphate  (intracellular)
   Genes: Echvi_1826 or Echvi_2325 or Echvi_2380 or Echvi_3160

6. ATP:D-fructose 6-phosphotransferase, EC 2.7.1.1, 2.7.1.4
   H(+) + ADP + beta-D-fructofuranose 6-phosphate(2-) ⇌ beta-D-fructofuranose + ATP  (intracellular)
   Genes: Echvi_2804

7. alpha-D-Glucose aldose-ketose-isomerase, EC 5.3.1.5
   alpha-D-glucose ⇌ beta-D-fructofuranose  (intracellular)
   Genes: Echvi_1876

8. diphosphate:D-fructose-6-phosphate 1-phosphotransferase, EC 2.7.1.90
   H(+) + D-fructofuranose 1,6-bisphosphate(4-) + phosphate ⇌ diphosphate(3-) + beta-D-fructofuranose 6-phosphate(2-)  (intracellular)
   Genes: Echvi_1826 or Echvi_2325 or Echvi_2380 or Echvi_3160

9. GDP-L-fucose:NADP+ 4-oxidoreductase (3,5-epimerizing), EC 1.1.1.271
   H(+) + GDP-4-dehydro-6-deoxy-alpha-D-mannose(2-) + NADPH ⇌ GDP-beta-L-fucose(2-) + NADP(+)  (intracellular)
   Genes: Echvi_4397

10. GDP-mannose 4,6-hydro-lyase (GDP-4-dehydro-6-deoxy-D-mannose-forming), EC 4.2.1.47
   H2O + GDP-4-dehydro-6-deoxy-alpha-D-mannose(2-) ⇌ GDP-alpha-D-mannose  (intracellular)
   Genes: Echvi_4398

11. L-fucose aldose-ketose-isomerase, EC 5.3.1.25, 5.3.1.3
   L-fuculose ⇌ L-fucose  (intracellular)
   Genes: Echvi_1274

Subsystem: Fructose and mannose metabolism